AGORA2 Salmonella enterica subsp enterica serovar Agona str 30 H 04: Vitamin B6 metabolism
Organism: Salmonella enterica subsp enterica serovar Agona str 30 H 04
15 reactions and 22 genes.

- D-Erythrose 4-phosphate + H2O + NAD+ ⇌ 4-Phospho-D-erythronate + 2 H+ + NADH in the cytosol. Erythrose 4-phosphate dehydrogenase (EC 1.2.1.72), encoded by (SA30_RS03645 or SA30_RS17175) or (SA30_RS00695 or WP_000218338.1).
- 4-Phospho-D-erythronate + NAD+ ⇌ H+ + NADH + 2-Oxo-3-hydroxy-4-phosphobutanoate in the cytosol. Erythronate 4-phosphate (4per) dehydrogenase (EC 1.1.1.290), encoded by 1265661.3.835_3.peg.
- L-glutamate + 2-Oxo-3-hydroxy-4-phosphobutanoate ⇌ 2-Oxoglutarate + O-Phospho-4-hydroxy-L-threonine in the cytosol. O-Phospho-4-hydroxy-L-threonine:2-oxoglutarate aminotransferase (EC 2.6.1.52), encoded by 1265661.3.3909.peg.
- H2O + O-Phospho-4-hydroxy-L-threonine → 4-Hydroxy-L-threonine + phosphate in the cytosol. 4-Hydroxy-L-threonine synthase (EC 4.2.3.1), encoded by SA30_RS12060 or WP_000781110.1.
- NAD+ + O-Phospho-4-hydroxy-L-threonine ⇌ 2-Amino-3-oxo-4-phosphonooxybutyrate + H+ + NADH in the cytosol. NAD-dependent threonine 4-phosphate dehydrogenase (EC 1.1.1.262), encoded by 1265661.3.1271_6.peg.
- 2-Amino-3-oxo-4-phosphonooxybutyrate + H+ → 3-Amino-2-oxopropyl phosphate + CO2 in the cytosol. 4-hydroxythreonine-4-phosphate dehydrogenase (EC 1.1.1.262), encoded by SA30_RS06225 or SA30_RS21020 or WP_000448751.1.
- 3-Amino-2-oxopropyl phosphate + 1-deoxy-D-xylulose 5-phosphate → 2 H2O + H+ + Pyridoxine 5-phosphate + phosphate in the cytosol. pyridoxine 5-phosphate synthase (EC 2.6.99.2), encoded by 1265661.3.2365.peg.
- O2 + Pyridoxine 5-phosphate → Hydrogen peroxide + Pyridoxal 5-phosphate in the cytosol. Pyridoxine 5-Phosphate Oxidase (EC 1.4.3.5), encoded by 1265661.3.1401.peg.
- H2O + Pyridoxal 5-phosphate → phosphate + Pyridoxal in the cytosol. Pyridoxal 5-Phosphate Phosphatase (EC 3.1.3.74), encoded by 1265661.3.3824_16.peg.
- ATP + Pyridoxal → ADP + H+ + Pyridoxal 5-phosphate in the cytosol. Pyridoxal Kinase (EC 2.7.1.35), encoded by 1265661.3.1399_11.peg or 1265661.3.2212_11.peg.
- NAD+ + Pyridoxine 5-phosphate → H+ + NADH + Pyridoxal 5-phosphate in the cytosol. pyridoxine 5-phosphate oxidase (anaerboic (EC 1.4.3.5), no gene assigned.
- NAD+ + O-Phospho-4-hydroxy-L-threonine ⇌ 3-Amino-2-oxopropyl phosphate + CO2 + NADH in the cytosol. 4-(phosphonooxy)threonine:NAD oxidoreductase, encoded by SA30_RS06225 or WP_000448751.1 or SA30_RS21020.
- ATP + Pyridoxamine → ADP + H+ + Pyridoxamine 5-phosphate in the cytosol. Pyridoxamine Kinase (EC 2.7.1.35), encoded by (SA30_RS10770 or SA30_RS06825) or (WP_000241685.1 or SA30_RS12065).
- H2O + O2 + Pyridoxamine 5-phosphate → Hydrogen peroxide + Ammonium + Pyridoxal 5-phosphate in the cytosol. Pyridoxamine 5-Phosphate Oxidase (EC 1.4.3.5), encoded by SA30_RS06835.
- ATP + Pyridoxine → ADP + H+ + Pyridoxine 5-phosphate in the cytosol. Pyridoxine Kinase (EC 2.7.1.35), encoded by (SA30_RS06825 or SA30_RS10770) or (WP_000241685.1 or SA30_RS12065).

Genes: SA30_RS12060, WP_000781110.1, SA30_RS06225, SA30_RS21020, WP_000448751.1, SA30_RS03645, SA30_RS17175, SA30_RS00695, WP_000218338.1, 1265661.3.3909.peg, 1265661.3.1401.peg, 1265661.3.2365.peg, 1265661.3.835_3.peg, 1265661.3.1271_6.peg, SA30_RS06835, SA30_RS10770, SA30_RS06825, WP_000241685.1, SA30_RS12065, 1265661.3.1399_11.peg, 1265661.3.2212_11.peg, 1265661.3.3824_16.peg